AGORA2 Clostridium sp Marseille P299: Histidine metabolism
Organism: Clostridium sp Marseille P299
11 reactions and 11 genes.

reaction | equation | compartment | EC | gene rule | PMID
ATP phosphoribosyltransferase | ATP + 5-Phospho-alpha-D-ribose 1-diphosphate → Diphosphate + 1-(5-Phosphoribosyl)-ATP | cytosol | 2.4.2.17 | BN4220_RS19300 or BN4220_RS19295 | -
phosphoribosyl-ATP pyrophosphatase | H2O + 1-(5-Phosphoribosyl)-ATP → H+ + Diphosphate + 1-(5-Phosphoribosyl)-AMP | cytosol | 3.6.1.31 | BN4220_RS19960 | -
phosphoribosyl-AMP cyclohydrolase | H2O + 1-(5-Phosphoribosyl)-AMP → 1-(5-Phosphoribosyl)-5-[(5-phosphoribosylamino)methylideneamino]imidazole-4-carboxamide | cytosol | 3.5.4.19 | BN4220_RS19960 | -
1-(5-phosphoribosyl)-5-[(5-phosphoribosylamino)methylideneamino)imidazole-4-carboxamide isomerase | 1-(5-Phosphoribosyl)-5-[(5-phosphoribosylamino)methylideneamino]imidazole-4-carboxamide ⇌ 5-[(5-phospho-1-deoxyribulos-1-ylamino)methylideneamino]-1-(5-phosphoribosyl)imidazole-4-carboxamide | cytosol | 5.3.1.16 | BN4220_RS19280 | -
Imidazole-glycerol-3-phosphate synthase | L-glutamine + 5-[(5-phospho-1-deoxyribulos-1-ylamino)methylideneamino]-1-(5-phosphoribosyl)imidazole-4-carboxamide → 5-Amino-1-(5-Phospho-D-ribosyl)imidazole-4-carboxamide + D-erythro-1-(Imidazol-4-yl)glycerol 3-phosphate + L-glutamate + H+ | cytosol | 2.4.2.- | BN4220_RS19595 or BN4220_RS19600 | -
imidazoleglycerol-phosphate dehydratase | D-erythro-1-(Imidazol-4-yl)glycerol 3-phosphate → H2O + 3-(Imidazol-4-yl)-2-oxopropyl phosphate | cytosol | 4.2.1.19 | BN4220_RS19285 | -
Histidinol-phosphate aminotransferase (EC 2.6.1.9) | 2-Oxoglutarate + L-Histidinol phosphate ⇌ L-glutamate + 3-(Imidazol-4-yl)-2-oxopropyl phosphate | cytosol | 2.6.1.9 | BN4220_RS08665 | -
histidinol-phosphatase | H2O + L-Histidinol phosphate → L-Histidinol + phosphate | cytosol | 3.1.3.15 | BN4220_RS04420 | -
L-histidinol:NAD+ oxidoreductase | L-Histidinol + NAD+ ⇌ H+ + L-Histidinal + NADH | cytosol | - | BN4220_RS19290 | -
L-histidinal:NAD+ oxidoreductase | H2O + L-Histidinal + NAD+ → 2 H+ + L-histidine + NADH | cytosol | - | BN4220_RS19290 | -
Imidazole Acetaldeyde Dehydrogenase | H2O + imidazole-4-acetaldehyde + NAD+ → 2 H+ + imidazol-4-ylacetate + NADH | cytosol | 1.2.1.3 | BN4220_RS04995 | -

Genes: BN4220_RS19300, BN4220_RS19295, BN4220_RS19290, BN4220_RS04420, BN4220_RS08665, BN4220_RS19595, BN4220_RS19600, BN4220_RS19285, BN4220_RS04995, BN4220_RS19960, BN4220_RS19280